One subsystem of Path2Models BMID000000141581, a genome-scale metabolic model of Methanothermobacter thermautotrophicus (strain ATCC 29096 / DSM 1053 / JCM 10044 / NBRC 100330 / Delta H): 19 reactions and 12 genes.
The model assigns no subsystems; reactions are grouped by the KEGG pathway of their KEGG reaction, so a group may be only a fragment of its pathway. Arrows are two-way because the pipeline did not curate directions.

- ATP + L-aspartate(1-) <=> 4-phosphonato-L-aspartic acid(2-) + ADP in the intracellular. ATP:L-aspartate 4-phosphotransferase (EC 2.7.2.4), encoded by MTH_RS03770 [MTH802].
- H(+) + 4-phosphonato-L-aspartic acid(2-) + NADPH <=> L-aspartate 4-semialdehyde + NADP(+) + phosphate in the intracellular. L-Aspartate-4-semialdehyde:NADP+ oxidoreductase (phosphorylating) (EC 1.2.1.11), encoded by asd [MTH799].
- H(+) + NADH(2-) + L-aspartate 4-semialdehyde <=> L-homoserine zwitterion + NAD(+) in the intracellular. L-Homoserine:NAD+ oxidoreductase (EC 1.1.1.3), encoded by MTH_RS05875 [MTH1232] or MTH_RS01930 [MTH417].
- H(+) + L-aspartate 4-semialdehyde + NADPH <=> L-homoserine zwitterion + NADP(+) in the intracellular. L-homoserine:NADP+ oxidoreductase (EC 1.1.1.3), encoded by MTH_RS05875 [MTH1232] or MTH_RS01930 [MTH417].
- CoA + O-acetyl-L-homoserine zwitterion <=> acetyl-CoA(4-) + L-homoserine zwitterion in the intracellular. Acetyl-CoA:L-homoserine O-acetyltransferase (EC 2.3.1.31), encoded by MTH_RS08720 [MTH1820].
- H(+) + 3-sulfonatopyruvate(2-) + NADPH <=> NADP(+) + (R)-3-sulfolactate in the intracellular. (R)-2-hydroxyacid:NADP+ oxidoreductase (EC 1.1.1.-, 1.1.1.272, 1.1.1.338), encoded by comC [MTH1205].
- H(+) + NADH(2-) + 3-sulfonatopyruvate(2-) <=> (R)-3-sulfolactate + NAD(+) in the intracellular. (R)-2-hydroxyacid:NAD+ oxidoreductase (EC 1.1.1.-, 1.1.1.272, 1.1.1.337), encoded by comC [MTH1205].
- S-adenosyl-L-homocysteine + H2O <=> homocysteine zwitterion + adenosine in the intracellular. S-Adenosyl-L-homocysteine hydrolase (EC 3.3.1.1), encoded by ahcY [MTH1636].
- homocysteine zwitterion + 5-methyltetrahydropteroyltri-L-glutamate(4-) <=> tetrahydropteroyltri-L-glutamate(4-) + L-methionine zwitterion in the intracellular. 5-Methyltetrahydropteroyltri-L-glutamate:L-homocysteine S-methyltransferase (EC 2.1.1.14), encoded by MTH_RS03635 [MTH775].
- H2O + ATP + L-methionine zwitterion <=> diphosphate(3-) + S-adenosyl-L-methionine + phosphate in the intracellular. ATP:L-methionine S-adenosyltransferase (EC 2.5.1.6), encoded by MTH_RS06580 [MTH1376].
- H(+) + a DNA 5-methylcytosine + S-adenosyl-L-homocysteine <=> DNA-Cytosines + S-adenosyl-L-methionine in the intracellular. S-Adenosyl-L-methionine:DNA (cytosine-5-)-methyltransferase (EC 2.1.1.37), encoded by MTH_RS02295 [MTH495].
- H(+) + S-adenosyl-L-homocysteine + L-methionine zwitterion <=> homocysteine zwitterion + S-adenosyl-L-methionine in the intracellular. S-Adenosyl-L-methionine:L-homocysteine S-methyltransferase (EC 2.1.1.-, 2.1.1.10), encoded by MTH_RS03635 [MTH775].
- L-methionine zwitterion + (6S)-5,6,7,8-tetrahydrofolate <=> homocysteine zwitterion + 5-methyltetrahydrofolate(2-) in the intracellular. 5-Methyltetrahydrofolate:L-homocysteine S-methyltransferase (EC 2.1.1.13, 2.1.1.14), encoded by MTH_RS03635 [MTH775].
- homocysteine zwitterion + betaine <=> N,N-dimethylglycine zwitterion + L-methionine zwitterion in the intracellular. Trimethylaminoacetate:L-homosysteine S-methyltransferase (EC 2.1.1.5), encoded by MTH_RS03635 [MTH775].
- 2-oxoglutarate + L-cysteate(1-) <=> 3-sulfonatopyruvate(2-) + L-glutamate in the intracellular. L-cysteate:2-oxoglutarate aminotransferase (EC 2.6.1.1), encoded by gntC [MTH1894].
- 2-oxoglutarate + 3-sulfino-L-alanine <=> 3-sulfinyl-pyruvate + L-glutamate in the intracellular. 3-sulfino-L-alanine:2-oxoglutarate aminotransferase (EC 2.6.1.-, 2.6.1.1), encoded by gntC [MTH1894].
- 2-oxoglutarate + L-cysteine zwitterion <=> 3-mercaptopyruvate + L-glutamate in the intracellular. L-Cysteine:2-oxoglutarate aminotransferase (EC 2.6.1.1, 2.6.1.3), encoded by gntC [MTH1894].
- pyruvate + trioxidosulfanidosulfate(1-) <=> 3-mercaptopyruvate + HSO(3)(-) in the intracellular. 3-Mercaptopyruvate:cyanide sulfurtransferase (EC 2.8.1.2), encoded by MTH_RS02895 [MTH622].
- 2-oxoglutarate + L-cysteine zwitterion <=> 3-mercaptopyruvate + glutamate(1-) in the intracellular. L-cysteine:2-oxoglutarate aminotransferase (EC 2.6.1.1), encoded by gntC [MTH1894].

Subsystem: Cysteine and methionine metabolism